beta-Alanine metabolism in Francisella halioticida
Subsystem of KBase model GCF_002211785.1, a genome-scale metabolic model of Francisella halioticida. It holds 5 reactions and 6 genes.
The model file names no subsystems; reactions are grouped by the subsystem or pathway that their identifiers have in BiGG, VMH, KEGG or MetaCyc, so a group may be only a fragment of its pathway.

reaction | equation | compartment | EC | gene rule | PMID
rxn02181_c0: 3-Hydroxypropionyl-CoA hydro-lyase | 3-Hydroxypropanoyl-CoA <-> H2O + Acrylyl-CoA | cytosol | 4.2.1.116, 4.2.1.17 | CDV26_RS09205 | -
rxn00346_c0: L-aspartate 1-carboxy-lyase (beta-alanine-forming) | L-Aspartate + H+ -> CO2 + beta-Alanine | cytosol | 4.1.1.11, 4.1.1.15 | CDV26_RS05035 | -
rxn00653_c0: 3-aminopropanal:NAD+ oxidoreductase | NADH + 2 H+ + beta-Alanine <-> H2O + NAD + 3-Aminopropanal | cytosol | 1.2.1.-, 1.2.1.19, 1.2.1.3 | CDV26_RS09970 and CDV26_RS09975 and CDV26_RS09965 | -
rxn02250_c0: primary-amine oxidase | NH3 + H2O2 + 3-Aminopropanal -> H2O + O2 + 1,3-Propanediamine | cytosol | 1.4.3.21, 1.4.3.22, 1.4.3.6 | - | -
rxn01791_c0: (R)-Pantoate:beta-alanine ligase (AMP-forming) | ATP + beta-Alanine + Pantoate -> PPi + AMP + 2 H+ + PAN | cytosol | 6.3.2.1 | CDV26_RS05040 | -

Genes: CDV26_RS09205, CDV26_RS05035, CDV26_RS09970, CDV26_RS09975, CDV26_RS09965, CDV26_RS05040